Metabolic pathways - Mycobacterium kansasii ATCC 12478 (part 5 of 9)
KEGG pathway mkn01100
Organism: Mycobacterium kansasii ATCC 12478 (Prokaryotes > Bacteria > Actinomycetota > Mycobacterium)
The steps and any description are KEGG's general ones. This genome's genes are matched to them by orthology.
Only part of this genome's gene assignments is listed here.

De novo pyrimidine biosynthesis, glutamine (+ PRPP) => UMP (module M00051, partly present):
5. Orotate + 5-Phospho-alpha-D-ribose 1-diphosphate <=> Orotidine 5'-phosphate. Orotidine 5'-phosphate + Diphosphate <=> Orotate + 5-Phospho-alpha-D-ribose 1-diphosphate (R01870, EC 2.4.2.10). Catalysed by orotate phosphoribosyltransferase: MKAN_17540.
6. Orotidine 5'-phosphate <=> UMP. Orotidine 5'-phosphate <=> UMP + CO2 (R00965, EC 4.1.1.23). Catalysed by orotidine-5'-phosphate decarboxylase: MKAN_26620.

Shikimate pathway, phosphoenolpyruvate + erythrose-4P => chorismate (module M00022, partly present):
1. Phosphoenolpyruvate + D-Erythrose 4-phosphate <=> 2-Dehydro-3-deoxy-D-arabino-heptonate 7-phosphate. Phosphoenolpyruvate + D-Erythrose 4-phosphate + H2O <=> 2-Dehydro-3-deoxy-D-arabino-heptonate 7-phosphate + Orthophosphate (R01826, EC 2.5.1.54). Catalysed by 3-deoxy-7-phosphoheptulonate synthase: MKAN_02785.
2. 2-Dehydro-3-deoxy-D-arabino-heptonate 7-phosphate <=> 3-Dehydroquinate. 2-Dehydro-3-deoxy-D-arabino-heptonate 7-phosphate <=> 3-Dehydroquinate + Orthophosphate (R03083, EC 4.2.3.4). Catalysed by 3-dehydroquinate synthase: MKAN_26460.
3. 3-Dehydroquinate <=> 3-Dehydroshikimate. 3-Dehydroquinate <=> 3-Dehydroshikimate + H2O (R03084, EC 4.2.1.10). Catalysed by 3-dehydroquinate dehydratase II: MKAN_26465.
4. 3-Dehydroshikimate <=> Shikimate. Reaction R02413.
5. Shikimate <=> Shikimate 3-phosphate. ATP + Shikimate <=> ADP + Shikimate 3-phosphate (R02412, EC 2.7.1.71). Catalysed by shikimate kinase: MKAN_26455.
6. Shikimate 3-phosphate <=> 5-O-(1-Carboxyvinyl)-3-phosphoshikimate. Phosphoenolpyruvate + Shikimate 3-phosphate <=> Orthophosphate + 5-O-(1-Carboxyvinyl)-3-phosphoshikimate (R03460, EC 2.5.1.19). Catalysed by 3-phosphoshikimate 1-carboxyvinyltransferase: MKAN_21535.
7. 5-O-(1-Carboxyvinyl)-3-phosphoshikimate <=> Chorismate. 5-O-(1-Carboxyvinyl)-3-phosphoshikimate <=> Chorismate + Orthophosphate (R01714, EC 4.2.3.5). Catalysed by chorismate synthase: MKAN_26450.

F420 biosynthesis, archaea (module M00378, partly present):
1. 5-Amino-6-(1-D-ribitylamino)uracil <=> 5-Amino-5-(4-hydroxybenzyl)-6-(D-ribitylimino)-5,6-dihydrouracil. 5-Amino-6-(1-D-ribitylamino)uracil + L-Tyrosine + S-Adenosyl-L-methionine <=> 5-Amino-5-(4-hydroxybenzyl)-6-(D-ribitylimino)-5,6-dihydrouracil + Iminoglycine + L-Methionine + 5'-Deoxyadenosine (R12161, EC 2.5.1.147). Catalysed by FO synthase: fbiC (MKAN_07265).
2. 5-Amino-5-(4-hydroxybenzyl)-6-(D-ribitylimino)-5,6-dihydrouracil <=> 7,8-Didemethyl-8-hydroxy-5-deazariboflavin. 5-Amino-5-(4-hydroxybenzyl)-6-(D-ribitylimino)-5,6-dihydrouracil + S-Adenosyl-L-methionine <=> 7,8-Didemethyl-8-hydroxy-5-deazariboflavin + Ammonia + L-Methionine + 5'-Deoxyadenosine (R12162, EC 4.3.1.32). Catalysed by FO synthase: fbiC.
3. New starting compound: (2S)-2-Phospholactate <=> (2S)-Lactyl-2-diphospho-5'-guanosine. (2S)-2-Phospholactate + GTP <=> (2S)-Lactyl-2-diphospho-5'-guanosine + Diphosphate (R09397, EC 2.7.7.68). Catalysed by 2-phospho-L-lactate/phosphoenolpyruvate guanylyltransferase: MKAN_23645.
4. (2S)-Lactyl-2-diphospho-5'-guanosine + 7,8-Didemethyl-8-hydroxy-5-deazariboflavin <=> Coenzyme F420-0. 7,8-Didemethyl-8-hydroxy-5-deazariboflavin + (2S)-Lactyl-2-diphospho-5'-guanosine <=> Coenzyme F420-0 + GMP (R09398, EC 2.7.8.28). Catalysed by LPPG:FO 2-phospho-L-lactate transferase: MKAN_21200.
5. Coenzyme F420-0 <=> Coenzyme F420-1. Coenzyme F420-0 + GTP + L-Glutamate <=> Coenzyme F420-1 + GDP + Orthophosphate (R09399, EC 6.3.2.31). Catalysed by dehydro coenzyme F420 reductase / coenzyme F420-0:L-glutamate ligase / coenzyme F420-1:gamma-L-glutamate ligase: MKAN_21195.
6. Coenzyme F420-1 <=> Coenzyme F420. Coenzyme F420-1 + GTP + L-Glutamate <=> Coenzyme F420 + GDP + Orthophosphate (R09400, EC 6.3.2.34). Catalysed by dehydro coenzyme F420 reductase / coenzyme F420-0:L-glutamate ligase / coenzyme F420-1:gamma-L-glutamate ligase: MKAN_21195.

Thiamine biosynthesis, prokaryotes, AIR (+ DXP/glycine) => TMP/TPP (module M00895, partly present):
1. Sulfur-carrier protein <=> Adenylyl-[sulfur-carrier protein]. Reaction R07459.
2. Adenylyl-[sulfur-carrier protein] <=> Thiocarboxy-[sulfur-carrier protein]. Reaction R07461.
3. New starting compound: Glycine <=> Iminoglycine. Glycine + Oxygen <=> Iminoglycine + Hydrogen peroxide (R07463, EC 1.4.3.19). Catalysed by glycine oxidase: MKAN_17870.
4. 1-Deoxy-D-xylulose 5-phosphate + Iminoglycine + Thiocarboxy-[sulfur-carrier protein] <=> 2-[(2R,5Z)-2-Carboxy-4-methylthiazol-5(2H)-ylidene]ethyl phosphate. 1-Deoxy-D-xylulose 5-phosphate + Iminoglycine + Thiocarboxy-[sulfur-carrier protein] <=> 2-[(2R,5Z)-2-Carboxy-4-methylthiazol-5(2H)-ylidene]ethyl phosphate + Sulfur-carrier protein + 2 H2O (R10247, EC 2.8.1.10). Catalysed by thiazole synthase: thiG (MKAN_17880).
5. 2-[(2R,5Z)-2-Carboxy-4-methylthiazol-5(2H)-ylidene]ethyl phosphate <=> 2-(2-Carboxy-4-methylthiazol-5-yl)ethyl phosphate. Reaction R09977.
6. New starting compound: Aminoimidazole ribotide <=> 4-Amino-2-methyl-5-(phosphooxymethyl)pyrimidine. Aminoimidazole ribotide + S-Adenosyl-L-methionine <=> 4-Amino-2-methyl-5-(phosphooxymethyl)pyrimidine + 5'-Deoxyadenosine + L-Methionine + Formate + CO (R03472, EC 4.1.99.17). Catalysed by phosphomethylpyrimidine synthase: MKAN_17940.
7. 4-Amino-2-methyl-5-(phosphooxymethyl)pyrimidine <=> 4-Amino-5-hydroxymethyl-2-methylpyrimidine diphosphate. ATP + 4-Amino-2-methyl-5-(phosphooxymethyl)pyrimidine <=> ADP + 4-Amino-5-hydroxymethyl-2-methylpyrimidine diphosphate (R04509, EC 2.7.4.7). Catalysed by hydroxymethylpyrimidine/phosphomethylpyrimidine kinase: MKAN_17935.
8. 4-Amino-5-hydroxymethyl-2-methylpyrimidine diphosphate + 2-(2-Carboxy-4-methylthiazol-5-yl)ethyl phosphate <=> Thiamin monophosphate. 4-Amino-5-hydroxymethyl-2-methylpyrimidine diphosphate + 2-(2-Carboxy-4-methylthiazol-5-yl)ethyl phosphate <=> Thiamin monophosphate + Diphosphate + CO2 (R10712, EC 2.5.1.3). Catalysed by thiamine-phosphate pyrophosphorylase: MKAN_17865.
9. Thiamin monophosphate <=> Thiamin diphosphate. ATP + Thiamin monophosphate <=> ADP + Thiamin diphosphate (R00617, EC 2.7.4.16). Catalysed by thiamine-monophosphate kinase: MKAN_23665.

Tryptophan biosynthesis, chorismate => tryptophan (module M00023, partly present):
1. Chorismate <=> Anthranilate. Chorismate + Ammonia <=> Anthranilate + Pyruvate + H2O (R00985, EC 4.1.3.27). Catalysed by anthranilate synthase component I: MKAN_27910. Alternatively: Chorismate + L-Glutamine <=> Anthranilate + Pyruvate + L-Glutamate (R00986, EC 4.1.3.27). Catalysed by anthranilate synthase component I: MKAN_27910.
2. Anthranilate <=> N-(5-Phospho-D-ribosyl)anthranilate. Reaction R01073.
3. N-(5-Phospho-D-ribosyl)anthranilate <=> 1-(2-Carboxyphenylamino)-1-deoxy-D-ribulose 5-phosphate (R03509, EC 5.3.1.24). Catalysed by phosphoribosyl isomerase A: MKAN_27865.
4. 1-(2-Carboxyphenylamino)-1-deoxy-D-ribulose 5-phosphate <=> Indoleglycerol phosphate. 1-(2-Carboxyphenylamino)-1-deoxy-D-ribulose 5-phosphate <=> Indoleglycerol phosphate + CO2 + H2O (R03508, EC 4.1.1.48). Catalysed by indole-3-glycerol phosphate synthase: MKAN_27920.
5. Indoleglycerol phosphate <=> L-Tryptophan. L-Serine + Indoleglycerol phosphate <=> L-Tryptophan + D-Glyceraldehyde 3-phosphate + H2O (R02722, EC 4.2.1.20). Catalysed by tryptophan synthase alpha chain: MKAN_27930; tryptophan synthase beta chain: MKAN_27925.

Trehalose biosynthesis, D-glucose-1P => trehalose (module M00565, partly present):
1. D-Glucose 1-phosphate <=> ADP-glucose. Reaction R00948 (MKAN_06985), as in step 3 of module M00854.
2. ADP-glucose <=> Amylose. Reaction R02421.
3. Amylose <=> Starch. Reaction R02110 (MKAN_06255, MKAN_23365), as in step 5 of module M00854.
4. Starch <=> Maltodextrin. Starch + n H2O <=> (n+1) Maltodextrin (R11261, EC 3.2.1.68). Catalysed by isoamylase: MKAN_04290, MKAN_27750.
5. Maltodextrin <=> 1-alpha-D-[(1->4)-alpha-D-Glucosyl](n-1)-alpha-D-glucopyranoside (R01824, EC 5.4.99.15). Catalysed by (1->4)-alpha-D-glucan 1-alpha-D-glucosylmutase: MKAN_27745.
6. 1-alpha-D-[(1->4)-alpha-D-Glucosyl](n-1)-alpha-D-glucopyranoside <=> alpha,alpha-Trehalose. 1-alpha-D-[(1->4)-alpha-D-Glucosyl](n-1)-alpha-D-glucopyranoside + H2O <=> alpha,alpha-Trehalose + Maltodextrin (R11256, EC 3.2.1.141). Catalysed by maltooligosyltrehalose trehalohydrolase: MKAN_27740.

Molybdenum cofactor biosynthesis, GTP => molybdenum cofactor (module M00880, partly present):
1. GTP <=> (8S)-3',8-Cyclo-7,8-dihydroguanosine 5'-triphosphate. GTP + S-Adenosyl-L-methionine + Reduced acceptor <=> (8S)-3',8-Cyclo-7,8-dihydroguanosine 5'-triphosphate + 5'-Deoxyadenosine + L-Methionine + Acceptor (R09394, EC 4.1.99.22). Catalysed by GTP 3',8-cyclase: MKAN_09540.
2. (8S)-3',8-Cyclo-7,8-dihydroguanosine 5'-triphosphate <=> Precursor Z. (8S)-3',8-Cyclo-7,8-dihydroguanosine 5'-triphosphate + H2O <=> Precursor Z + Diphosphate (R11372, EC 4.6.1.17). Catalysed by cyclic pyranopterin monophosphate synthase: MKAN_09565.
3. Precursor Z <=> Molybdopterin. Precursor Z + 2 Thiocarboxy-[sulfur-carrier protein] <=> Molybdopterin + 2 Sulfur-carrier protein (R09395, EC 2.8.1.12). Catalysed by molybdopterin synthase catalytic subunit: MKAN_09555.
4. Molybdopterin <=> Adenylated molybdopterin. Reaction R09726.
5. Adenylated molybdopterin <=> Molybdoenzyme molybdenum cofactor. Adenylated molybdopterin + Molybdate <=> Molybdoenzyme molybdenum cofactor + AMP + H2O (R09735, EC 2.10.1.1). Catalysed by molybdopterin molybdotransferase: MKAN_08820, MKAN_18060.

Adenine ribonucleotide degradation, AMP => Urate (module M00958, partly present):
1. AMP <=> IMP. Reaction R00181.
2. IMP <=> Inosine. Reaction R01126.
3. From the substrate of step 1: AMP <=> Adenosine. Reaction R00183.
4. Adenosine <=> Inosine. Adenosine + H2O <=> Inosine + Ammonia (R01560, EC 3.5.4.4). Catalysed by adenosine deaminase: MKAN_20790; purine-nucleoside/S-methyl-5'-thioadenosine phosphorylase / adenosine deaminase: MKAN_02670.
5. Inosine <=> Hypoxanthine. Inosine + Orthophosphate <=> Hypoxanthine + alpha-D-Ribose 1-phosphate (R01863, EC 2.4.2.1). Catalysed by purine-nucleoside phosphorylase: MKAN_20835; purine-nucleoside/S-methyl-5'-thioadenosine phosphorylase / adenosine deaminase: MKAN_02670.
6. Hypoxanthine <=> Xanthine. Hypoxanthine + NAD+ + H2O <=> Xanthine + NADH + H+ (R01768, EC 1.17.1.4). Catalysed by xanthine dehydrogenase YagR molybdenum-binding subunit: MKAN_18465; xanthine dehydrogenase YagS FAD-binding subunit: MKAN_18460; xanthine dehydrogenase YagT iron-sulfur-binding subunit: MKAN_18455.
7. Xanthine <=> Urate. Xanthine + NAD+ + H2O <=> Urate + NADH + H+ (R02103, EC 1.17.1.4). Catalysed by xanthine dehydrogenase YagR molybdenum-binding subunit: MKAN_18465; xanthine dehydrogenase YagS FAD-binding subunit: MKAN_18460; xanthine dehydrogenase YagT iron-sulfur-binding subunit: MKAN_18455.

Phenylalanine biosynthesis, chorismate => phenylpyruvate => phenylalanine (module M00024, partly present):
1. Chorismate <=> Prephenate (R01715, EC 5.4.99.5). Catalysed by chorismate mutase: MKAN_09015.
2. Prephenate <=> Phenylpyruvate. Prephenate <=> Phenylpyruvate + H2O + CO2 (R01373, EC 4.2.1.51). Catalysed by prephenate dehydratase: MKAN_14330.
3. Phenylpyruvate <=> L-Phenylalanine. L-Phenylalanine + 2-Oxoglutarate <=> Phenylpyruvate + L-Glutamate (R00694, EC 2.6.1.1, 2.6.1.9). Catalysed by aspartate aminotransferase: MKAN_04065; histidinol-phosphate aminotransferase: MKAN_03255, MKAN_13980, MKAN_19890, MKAN_20230, MKAN_27850.

Tyrosine biosynthesis, chorismate => HPP => tyrosine (module M00025, partly present):
1. Chorismate <=> Prephenate. Reaction R01715 (MKAN_09015), as in step 1 of module M00024.
2. Prephenate <=> 3-(4-Hydroxyphenyl)pyruvate. Prephenate + NAD+ <=> 3-(4-Hydroxyphenyl)pyruvate + CO2 + NADH + H+ (R01728, EC 1.3.1.12). Catalysed by prephenate dehydrogenase: MKAN_13840.
3. 3-(4-Hydroxyphenyl)pyruvate <=> L-Tyrosine. L-Tyrosine + 2-Oxoglutarate <=> 3-(4-Hydroxyphenyl)pyruvate + L-Glutamate (R00734, EC 2.6.1.1, 2.6.1.9). Catalysed by aspartate aminotransferase: MKAN_04065; histidinol-phosphate aminotransferase: MKAN_03255, MKAN_13980, MKAN_19890, MKAN_20230, MKAN_27850.

Methionine degradation (module M00035, partly present):
1. L-Methionine <=> S-Adenosyl-L-methionine. Orthophosphate + Diphosphate + S-Adenosyl-L-methionine <=> ATP + L-Methionine + H2O (R00177, EC 2.5.1.6). Catalysed by S-adenosylmethionine synthetase: MKAN_26650.
2. S-Adenosyl-L-methionine <=> S-Adenosyl-L-homocysteine. Reaction R04858.
3. S-Adenosyl-L-homocysteine <=> L-Homocysteine. S-Adenosyl-L-homocysteine + H2O <=> Adenosine + L-Homocysteine (R00192, EC 3.13.2.1). Catalysed by adenosylhomocysteinase: MKAN_21270.
4. L-Serine + L-Homocysteine <=> L-Cystathionine. L-Serine + L-Homocysteine <=> L-Cystathionine + H2O (R01290, EC 4.2.1.22). Catalysed by cystathionine beta-synthase: MKAN_08140.

Polyamine biosynthesis, arginine => agmatine => putrescine => spermidine (module M00133, partly present):
1. L-Arginine <=> Agmatine. L-Arginine <=> Agmatine + CO2 (R00566, EC 4.1.1.19). Catalysed by arginine decarboxylase: MKAN_24395.
2. Agmatine <=> Putrescine. Agmatine + H2O <=> Putrescine + Urea (R01157, EC 3.5.3.11). Catalysed by agmatinase: MKAN_00455.
3. New starting compound: S-Adenosyl-L-methionine <=> S-Adenosylmethioninamine. Reaction R00178.
4. S-Adenosylmethioninamine + Putrescine <=> Spermidine. S-Adenosylmethioninamine + Putrescine <=> 5'-Methylthioadenosine + Spermidine (R01920, EC 2.5.1.16). Catalysed by spermidine synthase: MKAN_26095.

C1-unit interconversion, prokaryotes (module M00140, partly present):
1. Tetrahydrofolate <=> 5,10-Methylenetetrahydrofolate. 5,10-Methylenetetrahydrofolate + Glycine + H2O <=> Tetrahydrofolate + L-Serine (R00945, EC 2.1.2.1). Catalysed by glycine hydroxymethyltransferase: MKAN_08060.
2. 5,10-Methylenetetrahydrofolate <=> 5,10-Methenyltetrahydrofolate. 5,10-Methylenetetrahydrofolate + NADP+ <=> 5,10-Methenyltetrahydrofolate + NADPH (R01220, EC 1.5.1.5). Catalysed by methylenetetrahydrofolate dehydrogenase (NADP+) / methenyltetrahydrofolate cyclohydrolase: MKAN_20550.
3. 5,10-Methenyltetrahydrofolate <=> 10-Formyltetrahydrofolate. 5,10-Methenyltetrahydrofolate + H2O <=> 10-Formyltetrahydrofolate + H+ (R01655, EC 3.5.4.9). Catalysed by methylenetetrahydrofolate dehydrogenase (NADP+) / methenyltetrahydrofolate cyclohydrolase: MKAN_20550.
4. 10-Formyltetrahydrofolate <=> Tetrahydrofolate. Reaction R00943.

Isoleucine biosynthesis, pyruvate => 2-oxobutanoate (module M00535, partly present):
1. Pyruvate <=> (R)-2-Methylmalate. Reaction R07399.
2. (R)-2-Methylmalate <=> 2-Methylmaleate. (R)-2-Methylmalate <=> 2-Methylmaleate + H2O (R03896, EC 4.2.1.35). Catalysed by 3-isopropylmalate/(R)-2-methylmalate dehydratase large subunit: MKAN_05285, MKAN_23620; 3-isopropylmalate/(R)-2-methylmalate dehydratase small subunit: MKAN_05290, MKAN_23625.
3. 2-Methylmaleate <=> D-erythro-3-Methylmalate. 2-Methylmaleate + H2O <=> D-erythro-3-Methylmalate (R03898, EC 4.2.1.35). Catalysed by 3-isopropylmalate/(R)-2-methylmalate dehydratase large subunit: MKAN_05285, MKAN_23620; 3-isopropylmalate/(R)-2-methylmalate dehydratase small subunit: MKAN_05290, MKAN_23625.
4. D-erythro-3-Methylmalate <=> 2-Oxobutanoate. 2-Oxobutanoate + CO2 + NADH + H+ <=> D-erythro-3-Methylmalate + NAD+ (R00994, EC 1.1.1.85). Catalysed by 3-isopropylmalate dehydrogenase: MKAN_23560.

Thiamine salvage pathway, HMP/HET => TMP (module M00899, partly present):
1. 5-(2-Hydroxyethyl)-4-methylthiazole <=> 4-Methyl-5-(2-phosphooxyethyl)thiazole. Reaction R04448.
2. New starting compound: 4-Amino-5-hydroxymethyl-2-methylpyrimidine <=> 4-Amino-2-methyl-5-(phosphooxymethyl)pyrimidine. ATP + 4-Amino-5-hydroxymethyl-2-methylpyrimidine <=> ADP + 4-Amino-2-methyl-5-(phosphooxymethyl)pyrimidine (R03471, EC 2.7.1.49). Catalysed by hydroxymethylpyrimidine/phosphomethylpyrimidine kinase: MKAN_17935.
3. 4-Amino-2-methyl-5-(phosphooxymethyl)pyrimidine <=> 4-Amino-5-hydroxymethyl-2-methylpyrimidine diphosphate. Reaction R04509 (MKAN_17935), as in step 7 of module M00895.
4. 4-Amino-5-hydroxymethyl-2-methylpyrimidine diphosphate + 4-Methyl-5-(2-phosphooxyethyl)thiazole <=> Thiamin monophosphate. 4-Amino-5-hydroxymethyl-2-methylpyrimidine diphosphate + 4-Methyl-5-(2-phosphooxyethyl)thiazole <=> Diphosphate + Thiamin monophosphate (R03223, EC 2.5.1.3). Catalysed by thiamine-phosphate pyrophosphorylase: MKAN_17865.

GABA biosynthesis, eukaryotes, putrescine => GABA (module M00135, partly present):
1. Putrescine <=> N-Acetylputrescine. Reaction R01156.
2. N-Acetylputrescine <=> N4-Acetylaminobutanal. N-Acetylputrescine + H2O + Oxygen <=> N4-Acetylaminobutanal + Ammonia + Hydrogen peroxide (R04025, EC 1.4.3.4). Catalysed by monoamine oxidase: MKAN_03485, MKAN_07765, MKAN_22055.
3. N4-Acetylaminobutanal <=> 4-Acetamidobutanoate. N4-Acetylaminobutanal + NAD+ + H2O <=> 4-Acetamidobutanoate + NADH + H+ (R05050, EC 1.2.1.3). Catalysed by aldehyde dehydrogenase (NAD+): MKAN_05790, MKAN_07165, MKAN_07650, MKAN_09825, MKAN_11260, MKAN_16070, MKAN_16665, MKAN_22845.
4. 4-Acetamidobutanoate <=> 4-Aminobutanoate. Reaction R01987.

Glycogen degradation, glycogen => glucose-6P (module M00855, partly present):
1. Starch <=> D-Glucose 1-phosphate. Starch + Orthophosphate <=> Amylose + D-Glucose 1-phosphate (R02111, EC 2.4.1.1). Catalysed by glycogen phosphorylase: MKAN_06245, MKAN_28780; 4-alpha-glucanotransferase: MKAN_00150.
2. D-Glucose 1-phosphate <=> D-Glucose 6-phosphate (R08639, EC 5.4.2.2). Catalysed by phosphoglucomutase: MKAN_22765.

CDP-Abe biosynthesis, Glc-1P => CDP-Abe (module M01030, partly present):
1. D-Glucose 1-phosphate <=> CDP-glucose. CTP + D-Glucose 1-phosphate <=> Diphosphate + CDP-glucose (R00956, EC 2.7.7.33). Catalysed by glucose-1-phosphate cytidylyltransferase: MKAN_27440.
2. CDP-glucose <=> CDP-4-dehydro-6-deoxy-D-glucose. CDP-glucose <=> CDP-4-dehydro-6-deoxy-D-glucose + H2O (R02426, EC 4.2.1.45). Catalysed by CDP-glucose 4,6-dehydratase: MKAN_27445.
3. CDP-4-dehydro-6-deoxy-D-glucose <=> CDP-4-dehydro-3,6-dideoxy-D-glucose. Reaction R03391 or R03392.
4. CDP-4-dehydro-3,6-dideoxy-D-glucose <=> CDP-abequose. Reaction R08711.

Further reactions:
Acetoacetyl-[acp] <=> (3R)-3-Hydroxybutanoyl-[acyl-carrier protein]. (3R)-3-Hydroxybutanoyl-[acyl-carrier protein] + NADP+ <=> Acetoacetyl-[acp] + NADPH + H+ (R04533, EC 1.1.1.100). Catalysed by 3-oxoacyl-[acyl-carrier protein] reductase: MKAN_06120, MKAN_10090, MKAN_12030, MKAN_13795, MKAN_15770, fabG (MKAN_16780), MKAN_22635.
3-Oxohexanoyl-[acp] <=> (3R)-3-Hydroxyhexanoyl-[acyl-carrier protein]. (3R)-3-Hydroxyhexanoyl-[acyl-carrier protein] + NADP+ <=> 3-Oxohexanoyl-[acp] + NADPH + H+ (R04953, EC 1.1.1.100). Catalysed by 3-oxoacyl-[acyl-carrier protein] reductase: MKAN_06120, MKAN_10090, MKAN_12030, MKAN_13795, MKAN_15770, fabG, MKAN_22635.
3-Oxooctanoyl-[acp] <=> (3R)-3-Hydroxyoctanoyl-[acyl-carrier protein]. (3R)-3-Hydroxyoctanoyl-[acyl-carrier protein] + NADP+ <=> 3-Oxooctanoyl-[acp] + NADPH + H+ (R04536, EC 1.1.1.100). Catalysed by 3-oxoacyl-[acyl-carrier protein] reductase: MKAN_06120, MKAN_10090, MKAN_12030, MKAN_13795, MKAN_15770, fabG, MKAN_22635.
3-Oxodecanoyl-[acp] <=> (3R)-3-Hydroxydecanoyl-[acyl-carrier protein]. (3R)-3-Hydroxydecanoyl-[acyl-carrier protein] + NADP+ <=> 3-Oxodecanoyl-[acp] + NADPH (R04534, EC 1.1.1.100). Catalysed by 3-oxoacyl-[acyl-carrier protein] reductase: MKAN_06120, MKAN_10090, MKAN_12030, MKAN_13795, MKAN_15770, fabG, MKAN_22635.
3-Oxododecanoyl-[acp] <=> (3R)-3-Hydroxydodecanoyl-[acyl-carrier protein]. (3R)-3-Hydroxydodecanoyl-[acyl-carrier protein] + NADP+ <=> 3-Oxododecanoyl-[acp] + NADPH + H+ (R04964, EC 1.1.1.100). Catalysed by 3-oxoacyl-[acyl-carrier protein] reductase: MKAN_06120, MKAN_10090, MKAN_12030, MKAN_13795, MKAN_15770, fabG, MKAN_22635.
3-Oxotetradecanoyl-[acp] <=> (3R)-3-Hydroxytetradecanoyl-[acyl-carrier protein]. (3R)-3-Hydroxytetradecanoyl-[acyl-carrier protein] + NADP+ <=> 3-Oxotetradecanoyl-[acp] + NADPH + H+ (R04566, EC 1.1.1.100). Catalysed by 3-oxoacyl-[acyl-carrier protein] reductase: MKAN_06120, MKAN_10090, MKAN_12030, MKAN_13795, MKAN_15770, fabG, MKAN_22635.
3-Oxohexadecanoyl-[acp] <=> (3R)-3-Hydroxypalmitoyl-[acyl-carrier protein]. (3R)-3-Hydroxypalmitoyl-[acyl-carrier protein] + NADP+ <=> 3-Oxohexadecanoyl-[acp] + NADPH + H+ (R04543, EC 1.1.1.100). Catalysed by 3-oxoacyl-[acyl-carrier protein] reductase: MKAN_06120, MKAN_10090, MKAN_12030, MKAN_13795, MKAN_15770, fabG, MKAN_22635.
(25R)-3alpha,7alpha,12alpha-Trihydroxy-5beta-cholestan-26-oyl-CoA <=> (25S)-3alpha,7alpha,12alpha-Trihydroxy-5beta-cholestan-26-oyl-CoA (R08734, EC 5.1.99.4). Catalysed by alpha-methylacyl-CoA racemase: MKAN_07450, MKAN_09655.
(25R)-3alpha,7alpha-Dihydroxy-5beta-cholestanoyl-CoA <=> (25S)-3alpha,7alpha-Dihydroxy-5beta-cholestanoyl-CoA (R08739, EC 5.1.99.4). Catalysed by alpha-methylacyl-CoA racemase: MKAN_07450, MKAN_09655.
Obtusifoliol <=> 4alpha-Methyl-5alpha-ergosta-8,14,24(28)-trien-3beta-ol. Obtusifoliol + 3 [Reduced NADPH---hemoprotein reductase] + 3 Oxygen <=> 4alpha-Methyl-5alpha-ergosta-8,14,24(28)-trien-3beta-ol + Formate + 3 [Oxidized NADPH---hemoprotein reductase] + 4 H2O (R05731, EC 1.14.14.154). Catalysed by sterol 14alpha-demethylase: MKAN_11280.
3-Hydroxypropionyl-CoA <=> Propenoyl-CoA. 3-Hydroxypropionyl-CoA <=> Propenoyl-CoA + H2O (R03045, EC 4.2.1.17). Catalysed by enoyl-CoA hydratase: MKAN_08175, MKAN_23265, MKAN_27170; 3-hydroxyacyl-CoA dehydrogenase / enoyl-CoA hydratase / 3-hydroxybutyryl-CoA epimerase: MKAN_09625.
2-Methylfumaryl-CoA <=> 3-Methylfumaryl-CoA (R09283, EC 5.4.1.3). Catalysed by 2-methylfumaryl-CoA isomerase: MKAN_06110.
Lanosterol <=> 4,4-Dimethyl-5alpha-cholesta-8,14,24-trien-3beta-ol. Lanosterol + 3 [Reduced NADPH---hemoprotein reductase] + 3 Oxygen <=> 4,4-Dimethyl-5alpha-cholesta-8,14,24-trien-3beta-ol + Formate + 3 [Oxidized NADPH---hemoprotein reductase] + 4 H2O (R05640, EC 1.14.14.154). Catalysed by sterol 14alpha-demethylase: MKAN_11280.
OPC8-CoA <=> trans-2-Enoyl-OPC8-CoA. OPC8-CoA + FAD <=> trans-2-Enoyl-OPC8-CoA + FADH2 (R07888, EC 1.3.3.6). Catalysed by acyl-CoA oxidase: MKAN_04600.
3-Oxo-OPC8-CoA <=> OPC6-CoA. OPC6-CoA + Acetyl-CoA <=> CoA + 3-Oxo-OPC8-CoA (R07891, EC 2.3.1.16). Catalysed by acetyl-CoA acyltransferase: MKAN_07495, MKAN_09965, MKAN_10280, MKAN_21520, MKAN_24925.
OPC6-CoA <=> trans-2-Enoyl-OPC6-CoA. OPC6-CoA + FAD <=> trans-2-Enoyl-OPC6-CoA + FADH2 (R07892, EC 1.3.3.6). Catalysed by acyl-CoA oxidase: MKAN_04600.
3-Oxo-OPC6-CoA <=> OPC4-CoA. OPC4-CoA + Acetyl-CoA <=> CoA + 3-Oxo-OPC6-CoA (R07895, EC 2.3.1.16). Catalysed by acetyl-CoA acyltransferase: MKAN_07495, MKAN_09965, MKAN_10280, MKAN_21520, MKAN_24925.
OPC4-CoA <=> trans-2-Enoyl-OPC4-CoA. OPC4-CoA + FAD <=> trans-2-Enoyl-OPC4-CoA + FADH2 (R07896, EC 1.3.3.6). Catalysed by acyl-CoA oxidase: MKAN_04600.
3-Oxo-OPC4-CoA <=> (+)-7-Isojasmonic acid CoA. (+)-7-Isojasmonic acid CoA + Acetyl-CoA <=> CoA + 3-Oxo-OPC4-CoA (R07899, EC 2.3.1.16). Catalysed by acetyl-CoA acyltransferase: MKAN_07495, MKAN_09965, MKAN_10280, MKAN_21520, MKAN_24925.
(2S)-Ethylmalonyl-CoA <=> (2R)-Ethylmalonyl-CoA (R09979, EC 5.1.99.1). Catalysed by methylmalonyl-CoA/ethylmalonyl-CoA epimerase: MKAN_06270.
2-Oxoglutarate <=> L-Glutamate. L-Glutamate + NADP+ + H2O <=> 2-Oxoglutarate + Ammonia + NADPH + H+ (R00248, EC 1.4.1.13). Catalysed by glutamate synthase (NADPH) large chain: MKAN_14440; glutamate synthase (NADPH) small chain: gltD (MKAN_14435).
D-Erythrose 4-phosphate + Glycerone phosphate <=> Sedoheptulose 1,7-bisphosphate. Sedoheptulose 1,7-bisphosphate <=> Glycerone phosphate + D-Erythrose 4-phosphate (R01829, EC 4.1.2.13). Catalysed by fructose-bisphosphate aldolase, class II: MKAN_17620.
5'-Methylthioadenosine <=> 5-Methylthio-D-ribose. 5'-Methylthioadenosine + H2O <=> Adenine + 5-Methylthio-D-ribose (R01401, EC 3.2.2.9). Catalysed by adenosylhomocysteine nucleosidase: MKAN_15505.
5'-Methylthioadenosine <=> S-Methyl-5-thio-D-ribose 1-phosphate. 5'-Methylthioadenosine + Orthophosphate <=> Adenine + S-Methyl-5-thio-D-ribose 1-phosphate (R01402, EC 2.4.2.28). Catalysed by 5'-methylthioadenosine phosphorylase: MKAN_18710; purine-nucleoside/S-methyl-5'-thioadenosine phosphorylase / adenosine deaminase: MKAN_02670.
Cobalt-sirohydrochlorin <=> Cobalt-factor III. Cobalt-sirohydrochlorin + S-Adenosyl-L-methionine <=> Cobalt-factor III + S-Adenosyl-L-homocysteine (R05808, EC 2.1.1.151). Catalysed by precorrin-2 C20-methyltransferase / precorrin-3B C17-methyltransferase: MKAN_01830.
Cobalt-precorrin 4 <=> Cobalt-precorrin 5A. Cobalt-precorrin 4 + S-Adenosyl-L-methionine <=> Cobalt-precorrin 5A + S-Adenosyl-L-homocysteine (R05810, EC 2.1.1.271). Catalysed by precorrin-4/cobalt-precorrin-4 C11-methyltransferase: MKAN_01860.
Cobalt-precorrin 6 <=> Cobalt-dihydro-precorrin 6. Cobalt-precorrin 6 + NADH + H+ <=> Cobalt-dihydro-precorrin 6 + NAD+ (R05812, EC 1.3.1.106). Catalysed by precorrin-6A/cobalt-precorrin-6A reductase: MKAN_01855.
Cobalt-dihydro-precorrin 6 <=> Cobalt-precorrin 7. Cobalt-dihydro-precorrin 6 + S-Adenosyl-L-methionine <=> Cobalt-precorrin 7 + S-Adenosyl-L-homocysteine + CO2 (R07774, EC 2.1.1.196). Catalysed by precorrin-6B C5,15-methyltransferase / cobalt-precorrin-6B C5,C15-methyltransferase: MKAN_01865.
Cobalt-precorrin 7 <=> Cobalt-precorrin 8. Cobalt-precorrin 7 + S-Adenosyl-L-methionine <=> Cobalt-precorrin 8 + S-Adenosyl-L-homocysteine (R07775, EC 2.1.1.289). Catalysed by precorrin-6B C5,15-methyltransferase / cobalt-precorrin-6B C5,C15-methyltransferase: MKAN_01865.
Cobalt-precorrin 8 <=> Cobyrinate (R05814, EC 5.4.99.60). Catalysed by precorrin-8X/cobalt-precorrin-8 methylmutase: MKAN_01825.
Cobyrinate <=> Cob(II)yrinate a,c diamide. Cobyrinate + 2 L-Glutamine + 2 ATP + 2 H2O <=> Cob(II)yrinate a,c diamide + 2 L-Glutamate + 2 ADP + 2 Orthophosphate (R05815, EC 6.3.5.11). Catalysed by cobyrinic acid a,c-diamide synthase: MKAN_24755.
2,3-Dimethyl-5-phytylquinol <=> gamma-Tocopherol (R07502, EC 5.5.1.24). Catalysed by tocopherol cyclase: MKAN_03880.
2-Methyl-6-phytylquinol <=> delta-Tocopherol (R07503, EC 5.5.1.24). Catalysed by tocopherol cyclase: MKAN_03880.
6-Geranylgeranyl-2,3-dimethylbenzene-1,4-diol <=> gamma-Tocotrienol. gamma-Tocotrienol <=> 6-Geranylgeranyl-2,3-dimethylbenzene-1,4-diol (R10624, EC 5.5.1.24). Catalysed by tocopherol cyclase: MKAN_03880.
6-Geranylgeranyl-2-methylbenzene-1,4-diol <=> delta-Tocotrienol. delta-Tocotrienol <=> 6-Geranylgeranyl-2-methylbenzene-1,4-diol (R10623, EC 5.5.1.24). Catalysed by tocopherol cyclase: MKAN_03880.
Dolichyl phosphate D-mannose + [Protein]-L-serine <=> (Man)1 (Ser/Thr)1. Dolichyl phosphate D-mannose + [Protein]-L-serine <=> Dolichyl phosphate + G13027 (R07620, EC 2.4.1.109). Catalysed by dolichyl-phosphate-mannose-protein mannosyltransferase: MKAN_08620.
5-Aminopentanoate <=> 5-Oxopentanoate. 5-Aminopentanoate + 2-Oxoglutarate <=> 5-Oxopentanoate + L-Glutamate (R02274, EC 2.6.1.48). Catalysed by 4-aminobutyrate aminotransferase / (S)-3-amino-2-methylpropionate transaminase / 5-aminovalerate transaminase: MKAN_26160.
5-Oxopentanoate <=> Glutarate. 5-Oxopentanoate + NAD+ + H2O <=> Glutarate + NADH + H+ (R02401, EC 1.2.1.20). Catalysed by succinate-semialdehyde dehydrogenase / glutarate-semialdehyde dehydrogenase: gabD2, MKAN_16715.
